# Carbon metabolism - Streptomyces violaceus
KEGG pathway sjn01200
Organism: Streptomyces violaceus (Prokaryotes > Bacteria > Actinomycetota > Streptomyces)
The steps and any description are KEGG's general ones. This genome's genes are matched to them by orthology.
Class: Pathway map

Carbon metabolism is the most basic aspect of life. This map presents an overall view of central carbon metabolism, where the number of carbons is shown for each compound denoted by a circle, excluding a cofactor (CoA, CoM, THF, or THMPT) that is replaced by an asterisk. The map contains carbon utilization pathways of glycolysis (map00010), pentose phosphate pathway (map00030), and citrate cycle (map00020), and six known carbon fixation pathways (map00710 and map00720) as well as some pathways of methane metabolism (map00680). The six carbon fixation pathways are: (1) reductive pentose phosphate cycle (Calvin cycle) in plants and cyanobacteria that perform oxygenic photosynthesis, (2) reductive citrate cycle in photosynthetic green sulfur bacteria and some chemolithoautotrophs, (3) 3-hydroxypropionate bi-cycle in photosynthetic green nonsulfur bacteria, two variants of 4-hydroxybutyrate pathways in Crenarchaeota called (4) hydroxypropionate-hydroxybutyrate cycle and (5) dicarboxylate-hydroxybutyrate cycle, and (6) reductive acetyl-CoA pathway in methanogenic bacteria.

## Pentose phosphate pathway (Pentose phosphate cycle) (module M00004, complete in this genome)
1. beta-D-Glucose 6-phosphate => D-Glucono-1,5-lactone 6-phosphate. beta-D-Glucose 6-phosphate + NADP+ <=> D-Glucono-1,5-lactone 6-phosphate + NADPH + H+ (R02736, EC 1.1.1.363, 1.1.1.49). Catalysed by glucose-6-phosphate 1-dehydrogenase: zwf (RI060_06405), zwf (RI060_32525). Alternatively: beta-D-Glucose 6-phosphate + NAD+ <=> D-Glucono-1,5-lactone 6-phosphate + NADH + H+ (R10907, EC 1.1.1.363). Catalysed by glucose-6-phosphate 1-dehydrogenase: zwf.
2. D-Glucono-1,5-lactone 6-phosphate => 6-Phospho-D-gluconate. D-Glucono-1,5-lactone 6-phosphate + H2O <=> 6-Phospho-D-gluconate (R02035, EC 3.1.1.31). Catalysed by 6-phosphogluconolactonase: pgl (RI060_32515); 6-phosphogluconolactonase: RI060_02815.
3. 6-Phospho-D-gluconate => D-Ribulose 5-phosphate. 6-Phospho-D-gluconate + NADP+ <=> D-Ribulose 5-phosphate + CO2 + NADPH + H+ (R01528, EC 1.1.1.44). Catalysed by 6-phosphogluconate dehydrogenase: gndA (RI060_04355), gnd (RI060_06420), gnd (RI060_21100). Alternatively: 6-Phospho-D-gluconate + NAD+ <=> D-Ribulose 5-phosphate + CO2 + NADH + H+ (R10221, EC 1.1.1.343). Catalysed by 6-phosphogluconate dehydrogenase: gndA, gnd.
4. D-Ribulose 5-phosphate <=> D-Xylulose 5-phosphate (R01529, EC 5.1.3.1). Catalysed by ribulose-phosphate 3-epimerase: rpe (RI060_35190).
5. From the product of step 3: D-Ribulose 5-phosphate <=> D-Ribose 5-phosphate. D-Ribose 5-phosphate <=> D-Ribulose 5-phosphate (R01056, EC 5.3.1.6). Catalysed by ribose 5-phosphate isomerase B: RI060_27835, RI060_36565.
6. D-Ribose 5-phosphate + D-Xylulose 5-phosphate <=> Sedoheptulose 7-phosphate + D-Glyceraldehyde 3-phosphate. Sedoheptulose 7-phosphate + D-Glyceraldehyde 3-phosphate <=> D-Ribose 5-phosphate + D-Xylulose 5-phosphate (R01641, EC 2.2.1.1). Catalysed by transketolase: tkt (RI060_06395), RI060_07210, tkt (RI060_32535).
7. Sedoheptulose 7-phosphate + D-Glyceraldehyde 3-phosphate <=> D-Erythrose 4-phosphate + D-Fructose 6-phosphate (R08575, EC 2.2.1.2). Catalysed by transaldolase: tal (RI060_06400), tal (RI060_32530).
8. D-Erythrose 4-phosphate + D-Xylulose 5-phosphate <=> D-Fructose 6-phosphate + D-Glyceraldehyde 3-phosphate. D-Fructose 6-phosphate + D-Glyceraldehyde 3-phosphate <=> D-Erythrose 4-phosphate + D-Xylulose 5-phosphate (R01067, EC 2.2.1.1). Catalysed by transketolase: tkt, RI060_07210.
9. D-Fructose 6-phosphate <=> alpha-D-Glucose 6-phosphate. alpha-D-Glucose 6-phosphate <=> D-Fructose 6-phosphate (R13199, EC 5.3.1.9). Catalysed by glucose-6-phosphate isomerase: pgi (RI060_06415), pgi (RI060_32450).
10. alpha-D-Glucose 6-phosphate <=> beta-D-Glucose 6-phosphate (R02739, EC 5.3.1.9). Catalysed by glucose-6-phosphate isomerase: pgi.

## Glycolysis (Embden-Meyerhof pathway), glucose => pyruvate (module M00001, complete in this genome)
1. alpha-D-Glucose => alpha-D-Glucose 6-phosphate. ATP + alpha-D-Glucose <=> ADP + alpha-D-Glucose 6-phosphate (R01786, EC 2.7.1.2). Catalysed by glucokinase: RI060_07815, RI060_23445, RI060_31320, RI060_38205. Alternatively: Polyphosphate + alpha-D-Glucose <=> Polyphosphate + alpha-D-Glucose 6-phosphate (R02189, EC 2.7.1.63). Catalysed by polyphosphate glucokinase: RI060_14370.
2. alpha-D-Glucose 6-phosphate <=> D-Fructose 6-phosphate. Reaction R13199 (pgi), as in step 9 of module M00004.
3. D-Fructose 6-phosphate => D-Fructose 1,6-bisphosphate. ATP + D-Fructose 6-phosphate <=> ADP + D-Fructose 1,6-bisphosphate (R00756, EC 2.7.1.11). Catalysed by ATP-dependent phosphofructokinase / diphosphate-dependent phosphofructokinase: RI060_12535, RI060_31355, RI060_36625.
4. D-Fructose 1,6-bisphosphate <=> Glycerone phosphate + D-Glyceraldehyde 3-phosphate (R01068, EC 4.1.2.13). Catalysed by fructose-bisphosphate aldolase, class II: fbaA (RI060_19155), RI060_38740.
5. Glycerone phosphate <=> D-Glyceraldehyde 3-phosphate. D-Glyceraldehyde 3-phosphate <=> Glycerone phosphate (R01015, EC 5.3.1.1). Catalysed by triosephosphate isomerase (TIM): tpiA (RI060_32430).
6. D-Glyceraldehyde 3-phosphate <=> 3-Phospho-D-glyceroyl phosphate. D-Glyceraldehyde 3-phosphate + Orthophosphate + NAD+ <=> 3-Phospho-D-glyceroyl phosphate + NADH + H+ (R01061, EC 1.2.1.12). Catalysed by glyceraldehyde 3-phosphate dehydrogenase (phosphorylating): RI060_01070, gap (RI060_32420).
7. 3-Phospho-D-glyceroyl phosphate <=> 3-Phospho-D-glycerate. ATP + 3-Phospho-D-glycerate <=> ADP + 3-Phospho-D-glyceroyl phosphate (R01512, EC 2.7.2.3). Catalysed by phosphoglycerate kinase: RI060_32425.
8. 3-Phospho-D-glycerate <=> 2-Phospho-D-glycerate. 2-Phospho-D-glycerate <=> 3-Phospho-D-glycerate (R01518, EC 5.4.2.11). Catalysed by 2,3-bisphosphoglycerate-dependent phosphoglycerate mutase: RI060_23255.
9. 2-Phospho-D-glycerate <=> Phosphoenolpyruvate. 2-Phospho-D-glycerate <=> Phosphoenolpyruvate + H2O (R00658, EC 4.2.1.11). Catalysed by enolase 1/2/3: eno (RI060_01630), eno (RI060_25270).
10. Phosphoenolpyruvate => Pyruvate. ATP + Pyruvate <=> ADP + Phosphoenolpyruvate (R00200, EC 2.7.1.40). Catalysed by pyruvate kinase: pyk (RI060_12550), pyk (RI060_31980).

## Citrate cycle (TCA cycle, Krebs cycle) (module M00009, complete in this genome)
1. Acetyl-CoA + Oxaloacetate <=> Citrate. Citrate + CoA <=> Acetyl-CoA + H2O + Oxaloacetate (R00351, EC 2.3.3.1). Catalysed by citrate synthase: RI060_10435, RI060_10440, RI060_23915, RI060_27225.
2. Citrate => Isocitrate. Citrate <=> cis-Aconitate + H2O (R01325, EC 4.2.1.3). Catalysed by aconitate hydratase: acnA (RI060_09730). Then: Isocitrate <=> cis-Aconitate + H2O (R01900, EC 4.2.1.3). Catalysed by aconitate hydratase: acnA. Alternatively: Citrate <=> Isocitrate (R01324, EC 4.2.1.3). Catalysed by aconitate hydratase: acnA.
3. Isocitrate => 2-Oxoglutarate. Isocitrate + NADP+ <=> Oxalosuccinate + NADPH + H+ (R01899, EC 1.1.1.42). Catalysed by isocitrate dehydrogenase: RI060_05115. Then: Oxalosuccinate <=> 2-Oxoglutarate + CO2 (R00268, EC 1.1.1.42). Catalysed by isocitrate dehydrogenase: RI060_05115. Alternatively: Isocitrate + NADP+ <=> 2-Oxoglutarate + CO2 + NADPH + H+ (R00267, EC 1.1.1.42). Catalysed by isocitrate dehydrogenase: RI060_05115.
4. 2-Oxoglutarate + Enzyme N6-(lipoyl)lysine => [Dihydrolipoyllysine-residue succinyltransferase] S-succinyldihydrolipoyllysine. 2-Oxoglutarate + Thiamin diphosphate <=> 3-Carboxy-1-hydroxypropyl-ThPP + CO2 (R00621, EC 1.2.4.2). Catalysed by multifunctional 2-oxoglutarate metabolism enzyme: RI060_13320. Then: 3-Carboxy-1-hydroxypropyl-ThPP + Enzyme N6-(lipoyl)lysine <=> [Dihydrolipoyllysine-residue succinyltransferase] S-succinyldihydrolipoyllysine + Thiamin diphosphate (R03316, EC 1.2.4.2). Catalysed by multifunctional 2-oxoglutarate metabolism enzyme: RI060_13320. Alternatively: 2-Oxoglutarate + Enzyme N6-(lipoyl)lysine <=> [Dihydrolipoyllysine-residue succinyltransferase] S-succinyldihydrolipoyllysine + CO2 (R01700, EC 1.2.4.2). Catalysed by multifunctional 2-oxoglutarate metabolism enzyme: RI060_13320.
5. [Dihydrolipoyllysine-residue succinyltransferase] S-succinyldihydrolipoyllysine => Succinyl-CoA + Enzyme N6-(dihydrolipoyl)lysine. Succinyl-CoA + Enzyme N6-(dihydrolipoyl)lysine <=> CoA + [Dihydrolipoyllysine-residue succinyltransferase] S-succinyldihydrolipoyllysine (R02570, EC 2.3.1.61). Catalysed by multifunctional 2-oxoglutarate metabolism enzyme: RI060_13320.
6. Enzyme N6-(dihydrolipoyl)lysine => Enzyme N6-(lipoyl)lysine. Enzyme N6-(dihydrolipoyl)lysine + NAD+ <=> Enzyme N6-(lipoyl)lysine + NADH + H+ (R07618, EC 1.8.1.4). Catalysed by dihydrolipoyl dehydrogenase: lpdA (RI060_08925), lpdA (RI060_30995).
Alternative to steps 4-5: 2-Oxoglutarate <=> Succinyl-CoA. 2 Reduced ferredoxin + Succinyl-CoA + CO2 + 2 H+ <=> 2 Oxidized ferredoxin + 2-Oxoglutarate + CoA (R01197, EC 1.2.7.11, 1.2.7.3). Catalysed by 2-oxoglutarate/2-oxoacid ferredoxin oxidoreductase subunit alpha: RI060_16625; 2-oxoglutarate/2-oxoacid ferredoxin oxidoreductase subunit beta: RI060_16630.
7. Succinyl-CoA <=> Succinate. ATP + Succinate + CoA <=> ADP + Orthophosphate + Succinyl-CoA (R00405, EC 6.2.1.5). Catalysed by succinyl-CoA synthetase alpha subunit: sucD (RI060_06765), sucD (RI060_15675); succinyl-CoA synthetase beta subunit: sucC (RI060_06770), sucC (RI060_15680).
8. Succinate <=> Fumarate. Quinone + Succinate <=> Hydroquinone + Fumarate (R02164, EC 1.3.5.1). Catalysed by succinate dehydrogenase flavoprotein subunit: RI060_04105, RI060_14235, sdhA (RI060_15405); succinate dehydrogenase iron-sulfur subunit: RI060_04100, RI060_14240, RI060_15410; succinate dehydrogenase cytochrome b subunit: RI060_04110, sdhC (RI060_15395); succinate dehydrogenase membrane anchor subunit: RI060_15400.
9. Fumarate <=> (S)-Malate. (S)-Malate <=> Fumarate + H2O (R01082, EC 4.2.1.2). Catalysed by fumarate hydratase, class I: RI060_14415; fumarate hydratase, class II: RI060_14430.
10. (S)-Malate <=> Oxaloacetate. (S)-Malate + NAD+ <=> Oxaloacetate + NADH + H+ (R00342, EC 1.1.1.37). Catalysed by malate dehydrogenase: RI060_15600.

## Glycine cleavage system (module M00621, complete in this genome)
1. Glycine + Lipoylprotein <=> [Protein]-S8-aminomethyldihydrolipoyllysine + CO2 (R03425, EC 1.4.4.2). Catalysed by glycine cleavage system P protein (glycine dehydrogenase): gcvP (RI060_35675).
2. [Protein]-S8-aminomethyldihydrolipoyllysine + Tetrahydrofolate <=> Dihydrolipoylprotein + 5,10-Methylenetetrahydrofolate + Ammonia (R04125, EC 2.1.2.10). Catalysed by glycine cleavage system T protein (aminomethyltransferase): gcvT (RI060_12210).
3. Dihydrolipoylprotein => Lipoylprotein. Dihydrolipoylprotein + NAD+ <=> Lipoylprotein + NADH + H+ (R03815, EC 1.8.1.4). Catalysed by dihydrolipoyl dehydrogenase: lpdA.
4. From the substrate of step 2: Glycine + Tetrahydrofolate => Ammonia + 5,10-Methylenetetrahydrofolate. Glycine + Tetrahydrofolate + NAD+ <=> 5,10-Methylenetetrahydrofolate + Ammonia + CO2 + NADH + H+ (R01221, EC 1.4.1.27). Catalysed by glycine cleavage system P protein (glycine dehydrogenase): gcvP; dihydrolipoyl dehydrogenase: lpdA; glycine cleavage system T protein (aminomethyltransferase): gcvT; glycine cleavage system H protein: gcvH (RI060_12215).

## Serine biosynthesis, glycerate-3P => serine (module M00020, complete in this genome)
1. 3-Phospho-D-glycerate => 3-Phosphonooxypyruvate. 3-Phospho-D-glycerate + NAD+ <=> 3-Phosphonooxypyruvate + NADH + H+ (R01513, EC 1.1.1.95). Catalysed by D-3-phosphoglycerate dehydrogenase / 2-oxoglutarate reductase: RI060_01605, serA (RI060_11980), RI060_27715.
2. 3-Phosphonooxypyruvate => O-Phospho-L-serine. O-Phospho-L-serine + 2-Oxoglutarate <=> 3-Phosphonooxypyruvate + L-Glutamate (R04173, EC 2.6.1.52). Catalysed by phosphoserine aminotransferase: serC (RI060_23805).
3. O-Phospho-L-serine => L-Serine. O-Phospho-L-serine + H2O <=> L-Serine + Orthophosphate (R00582, EC 3.1.3.3). Catalysed by phosphoserine phosphatase: serB (RI060_33305).

## Propanoyl-CoA metabolism, propanoyl-CoA => succinyl-CoA (module M00741, complete in this genome)
1. Propanoyl-CoA => (S)-Methylmalonyl-CoA. ATP + Propanoyl-CoA + HCO3- <=> ADP + Orthophosphate + (S)-Methylmalonyl-CoA (R01859, EC 6.4.1.3). Catalysed by propionyl-CoA carboxylase alpha subunit: RI060_23885; propionyl-CoA carboxylase beta subunit: RI060_01885, RI060_15050; acetyl-CoA/propionyl-CoA/long-chain acyl-CoA carboxylase, biotin carboxylase, biotin carboxyl carrier protein: RI060_15075; acyl-CoA carboxylase epsilon subunit: RI060_15055.
2. (S)-Methylmalonyl-CoA => (R)-Methylmalonyl-CoA. (R)-Methylmalonyl-CoA <=> (S)-Methylmalonyl-CoA (R02765, EC 5.1.99.1). Catalysed by methylmalonyl-CoA/ethylmalonyl-CoA epimerase: mce (RI060_12675).
3. (R)-Methylmalonyl-CoA <=> Succinyl-CoA (R00833, EC 5.4.99.2). Catalysed by methylmalonyl-CoA mutase: RI060_08135, scpA (RI060_08140); methylmalonyl-CoA mutase, N-terminal domain: RI060_15335.

## Phosphate acetyltransferase-acetate kinase pathway, acetyl-CoA => acetate (module M00579, complete in this genome)
1. Acetyl-CoA <=> Acetyl phosphate. Acetyl-CoA + Orthophosphate <=> CoA + Acetyl phosphate (R00230, EC 2.3.1.8). Catalysed by phosphate acetyltransferase: pta (RI060_12540).
2. Acetyl phosphate <=> Acetate. ATP + Acetate <=> ADP + Acetyl phosphate (R00315, EC 2.7.2.1). Catalysed by acetate kinase: RI060_12545.

## Reductive pentose phosphate cycle (Calvin cycle) (module M00165, partly present)
1. CO2 + D-Ribulose 1,5-bisphosphate => 3-Phospho-D-glycerate. Reaction R00024. No gene is listed for this step.
2. 3-Phospho-D-glycerate <=> 3-Phospho-D-glyceroyl phosphate. Reaction R01512 (RI060_32425), as in step 7 of module M00001.
3. 3-Phospho-D-glyceroyl phosphate <=> D-Glyceraldehyde 3-phosphate. Reaction R01061 (RI060_01070, gap), as in step 6 of module M00001.
4. D-Glyceraldehyde 3-phosphate <=> Glycerone phosphate. Reaction R01015 (tpiA), as in step 5 of module M00001.
5. D-Glyceraldehyde 3-phosphate + Glycerone phosphate <=> D-Fructose 1,6-bisphosphate. Reaction R01068 (fbaA, RI060_38740), as in step 4 of module M00001.
6. D-Fructose 1,6-bisphosphate => D-Fructose 6-phosphate. D-Fructose 1,6-bisphosphate + H2O <=> D-Fructose 6-phosphate + Orthophosphate (R00762, EC 3.1.3.11). Catalysed by fructose-1,6-bisphosphatase II: glpX (RI060_14400).
7. D-Fructose 6-phosphate + D-Glyceraldehyde 3-phosphate <=> D-Erythrose 4-phosphate + D-Xylulose 5-phosphate. Reaction R01067 (tkt, RI060_07210), as in step 8 of module M00004.
8. D-Erythrose 4-phosphate + Glycerone phosphate => Sedoheptulose 1,7-bisphosphate. Sedoheptulose 1,7-bisphosphate <=> Glycerone phosphate + D-Erythrose 4-phosphate (R01829, EC 4.1.2.13). Catalysed by fructose-bisphosphate aldolase, class II: fbaA, RI060_38740.
9. From the product of step 7: D-Erythrose 4-phosphate + D-Fructose 6-phosphate <=> Sedoheptulose 7-phosphate + D-Glyceraldehyde 3-phosphate. Reaction R08575 (tal), as in step 7 of module M00004.
10. From the product of step 8: Sedoheptulose 1,7-bisphosphate => Sedoheptulose 7-phosphate. Reaction R01845. No gene is listed for this step.
11. Sedoheptulose 7-phosphate + D-Glyceraldehyde 3-phosphate <=> D-Ribose 5-phosphate + D-Xylulose 5-phosphate. Reaction R01641 (tkt, RI060_07210), as in step 6 of module M00004.
12. D-Ribose 5-phosphate <=> D-Ribulose 5-phosphate. Reaction R01056 (RI060_27835, RI060_36565), as in step 5 of module M00004.
13. From the product of step 11: D-Xylulose 5-phosphate <=> D-Ribulose 5-phosphate. Reaction R01529 (rpe), as in step 4 of module M00004.
14. D-Ribulose 5-phosphate => D-Ribulose 1,5-bisphosphate. Reaction R01523. No gene is listed for this step.

## Reductive citrate cycle (Arnon-Buchanan cycle) (module M00173, partly present)
1. Acetyl-CoA <=> Pyruvate. 2 Reduced ferredoxin + Acetyl-CoA + CO2 + 2 H+ <=> 2 Oxidized ferredoxin + Pyruvate + CoA (R01196, EC 1.2.7.11). Catalysed by 2-oxoglutarate/2-oxoacid ferredoxin oxidoreductase subunit alpha: RI060_16625; 2-oxoglutarate/2-oxoacid ferredoxin oxidoreductase subunit beta: RI060_16630.
2. Pyruvate => Phosphoenolpyruvate. ATP + Pyruvate + Orthophosphate <=> AMP + Phosphoenolpyruvate + Diphosphate (R00206, EC 2.7.9.1). Catalysed by pyruvate, orthophosphate dikinase: ppdK (RI060_28750), RI060_40085.
3. Phosphoenolpyruvate => Oxaloacetate. Orthophosphate + Oxaloacetate <=> H2O + Phosphoenolpyruvate + CO2 (R00345, EC 4.1.1.31). Catalysed by phosphoenolpyruvate carboxylase: ppc (RI060_25085).
4. Oxaloacetate <=> (S)-Malate. Reaction R00342 (RI060_15600), as in step 10 of module M00009.
5. (S)-Malate <=> Fumarate. Reaction R01082 (RI060_14415, RI060_14430), as in step 9 of module M00009.
6. Fumarate <=> Succinate. Reaction R02164 (RI060_04105, RI060_14235, sdhA, RI060_04100, RI060_14240, RI060_15410, RI060_04110, sdhC, RI060_15400), as in step 8 of module M00009.
7. Succinate <=> Succinyl-CoA. Reaction R00405 (sucD, sucC), as in step 7 of module M00009.
8. Succinyl-CoA <=> 2-Oxoglutarate. Reaction R01197 (RI060_16625, RI060_16630), as in the alternative to steps 4-5 of module M00009.
9. 2-Oxoglutarate <=> Isocitrate. Reaction R00267 (RI060_05115), as in step 3 of module M00009.
10. Isocitrate => cis-Aconitate. Reaction R01900 (acnA), as in step 2 of module M00009.
11. cis-Aconitate => Citrate. Reaction R01325 (acnA), as in step 2 of module M00009.
12. Citrate => (3S)-Citryl-CoA. Reaction R01322. No gene is listed for this step.
13. (3S)-Citryl-CoA => Oxaloacetate + Acetyl-CoA. Reaction R00354. No gene is listed for this step.

## Semi-phosphorylative Entner-Doudoroff pathway, gluconate => glycerate-3P (module M00308, partly present)
1. D-Gluconic acid => 2-Dehydro-3-deoxy-D-gluconate. Reaction R01538. No gene is listed for this step.
2. 2-Dehydro-3-deoxy-D-gluconate => 2-Dehydro-3-deoxy-6-phospho-D-gluconate. ATP + 2-Dehydro-3-deoxy-D-gluconate <=> ADP + 2-Dehydro-3-deoxy-6-phospho-D-gluconate (R01541, EC 2.7.1.45). Catalysed by 2-dehydro-3-deoxygluconokinase: RI060_14810, RI060_28890, RI060_39315.
3. 2-Dehydro-3-deoxy-6-phospho-D-gluconate <=> D-Glyceraldehyde 3-phosphate + Pyruvate (R05605, EC 4.1.2.14). Catalysed by 2-dehydro-3-deoxyphosphogluconate aldolase / (4S)-4-hydroxy-2-oxoglutarate aldolase: eda (RI060_10680), eda (RI060_30180), RI060_39310.
4. D-Glyceraldehyde 3-phosphate <=> 3-Phospho-D-glyceroyl phosphate. Reaction R01061 (RI060_01070, gap), as in step 6 of module M00001.
5. 3-Phospho-D-glyceroyl phosphate <=> 3-Phospho-D-glycerate. Reaction R01512 (RI060_32425), as in step 7 of module M00001.

## Further reactions
Acetyl-CoA => Malonyl-CoA. ATP + Acetyl-CoA + HCO3- <=> ADP + Orthophosphate + Malonyl-CoA (R00742, EC 6.4.1.2). Catalysed by acetyl-CoA/propionyl-CoA/long-chain acyl-CoA carboxylase, biotin carboxylase, biotin carboxyl carrier protein: RI060_15075.
3-Hydroxypropionyl-CoA => Propenoyl-CoA. 3-Hydroxypropionyl-CoA <=> Propenoyl-CoA + H2O (R03045, EC 4.2.1.17). Catalysed by 3-hydroxyacyl-CoA dehydrogenase / enoyl-CoA hydratase / 3-hydroxybutyryl-CoA epimerase: RI060_05910.
Crotonoyl-CoA <=> (S)-3-Hydroxybutanoyl-CoA. (S)-3-Hydroxybutanoyl-CoA <=> Crotonoyl-CoA + H2O (R03026, EC 4.2.1.17). Catalysed by 3-hydroxyacyl-CoA dehydrogenase / enoyl-CoA hydratase / 3-hydroxybutyryl-CoA epimerase: RI060_05910.
(S)-3-Hydroxybutanoyl-CoA <=> Acetoacetyl-CoA. (S)-3-Hydroxybutanoyl-CoA + NAD+ <=> Acetoacetyl-CoA + NADH + H+ (R01975, EC 1.1.1.35). Catalysed by 3-hydroxyacyl-CoA dehydrogenase / enoyl-CoA hydratase / 3-hydroxybutyryl-CoA epimerase: RI060_05910.
Acetoacetyl-CoA <=> Acetyl-CoA. 2 Acetyl-CoA <=> CoA + Acetoacetyl-CoA (R00238, EC 2.3.1.16, 2.3.1.9). Catalysed by acetyl-CoA C-acetyltransferase: RI060_03550, RI060_05915, RI060_12670, RI060_17305, RI060_25340, RI060_29990, RI060_31895, RI060_39940, RI060_40560.
(2S)-Ethylmalonyl-CoA <=> (2R)-Ethylmalonyl-CoA (R09979, EC 5.1.99.1). Catalysed by methylmalonyl-CoA/ethylmalonyl-CoA epimerase: mce.
(2R)-Ethylmalonyl-CoA <=> (2S)-Methylsuccinyl-CoA (R09292, EC 5.4.99.63). Catalysed by ethylmalonyl-CoA mutase: RI060_07360.
Hydrogen peroxide => Oxygen. 2 Hydrogen peroxide <=> Oxygen + 2 H2O (R00009, EC 1.11.1.6). Catalysed by catalase: RI060_08050, RI060_39105.
Glycine => L-Serine. 5,10-Methylenetetrahydrofolate + Glycine + H2O <=> Tetrahydrofolate + L-Serine (R00945, EC 2.1.2.1). Catalysed by glycine hydroxymethyltransferase: glyA (RI060_12220), glyA (RI060_12845), RI060_15500, glyA (RI060_39040).
(S)-Malate <=> Pyruvate. (S)-Malate + NAD+ <=> Pyruvate + CO2 + NADH + H+ (R00214, EC 1.1.1.38). Catalysed by malate dehydrogenase (oxaloacetate-decarboxylating): RI060_13360, RI060_26035, RI060_39380.
Acetate => Acetyl-CoA. ATP + Acetate + CoA <=> AMP + Diphosphate + Acetyl-CoA (R00235, EC 6.2.1.1). Catalysed by acetyl-CoA synthetase: RI060_08095, acs (RI060_18780).
10-Formyltetrahydrofolate => 5,10-Methenyltetrahydrofolate. 5,10-Methenyltetrahydrofolate + H2O <=> 10-Formyltetrahydrofolate + H+ (R01655, EC 3.5.4.9). Catalysed by methylenetetrahydrofolate dehydrogenase (NADP+) / methenyltetrahydrofolate cyclohydrolase: RI060_15615, RI060_39035.
5,10-Methenyltetrahydrofolate => 5,10-Methylenetetrahydrofolate. 5,10-Methylenetetrahydrofolate + NADP+ <=> 5,10-Methenyltetrahydrofolate + NADPH (R01220, EC 1.5.1.5). Catalysed by methylenetetrahydrofolate dehydrogenase (NADP+) / methenyltetrahydrofolate cyclohydrolase: RI060_15615, RI060_39035.
5,10-Methylenetetrahydrofolate => 5-Methyltetrahydrofolate. 5-Methyltetrahydrofolate + NAD+ <=> 5,10-Methylenetetrahydrofolate + NADH + H+ (R07168, EC 1.5.1.54). Catalysed by methylenetetrahydrofolate reductase (NADH): metF (RI060_31430).
3-Oxopropanoate => Acetyl-CoA. 3-Oxopropanoate + CoA + NAD+ <=> Acetyl-CoA + CO2 + NADH + H+ (R00705, EC 1.2.1.18, 1.2.1.27). Catalysed by malonate-semialdehyde dehydrogenase (acetylating) / methylmalonate-semialdehyde dehydrogenase: RI060_05360, mmsA (RI060_27280).
3-Oxopropanoate => Acetyl-CoA. 3-Oxopropanoate + CoA + NADP+ <=> Acetyl-CoA + CO2 + NADPH + H+ (R00706, EC 1.2.1.18). Catalysed by malonate-semialdehyde dehydrogenase (acetylating) / methylmalonate-semialdehyde dehydrogenase: RI060_05360, mmsA.
O-Acetyl-L-serine + Hydrogen sulfide => L-Cysteine. O-Acetyl-L-serine + Hydrogen sulfide <=> L-Cysteine + Acetate (R00897, EC 2.5.1.47). Catalysed by cysteine synthase: RI060_38800.
D-Ribose 5-phosphate <=> 5-Phospho-alpha-D-ribose 1-diphosphate. ATP + D-Ribose 5-phosphate <=> AMP + 5-Phospho-alpha-D-ribose 1-diphosphate (R01049, EC 2.7.6.1). Catalysed by ribose-phosphate pyrophosphokinase: RI060_25110.
2-Oxoglutarate <=> L-Glutamate. L-Glutamate + NADP+ + H2O <=> 2-Oxoglutarate + Ammonia + NADPH + H+ (R00248, EC 1.4.1.3). Catalysed by glutamate dehydrogenase (NAD(P)+): RI060_05675.
(Z)-But-2-ene-1,2,3-tricarboxylate <=> (2S,3R)-3-Hydroxybutane-1,2,3-tricarboxylate. (2S,3R)-3-Hydroxybutane-1,2,3-tricarboxylate <=> (Z)-But-2-ene-1,2,3-tricarboxylate + H2O (R04425, EC 4.2.1.99). Catalysed by aconitate hydratase A / 2-methylisocitrate dehydratase: acnA.
(S)-Malate <=> Acetyl-CoA + Glyoxylate. (S)-Malate + CoA <=> Acetyl-CoA + H2O + Glyoxylate (R00472, EC 2.3.3.9). Catalysed by malate synthase: aceB (RI060_07915).
Pyruvate => Acetyl-CoA. Pyruvate + CoA + NAD+ <=> Acetyl-CoA + CO2 + NADH + H+ (R00209, EC 1.2.1.104). Catalysed by pyruvate dehydrogenase E1 component: aceE (RI060_29760), aceE (RI060_30980); dihydrolipoyl dehydrogenase: lpdA; pyruvate dehydrogenase E2 component (dihydrolipoyllysine-residue acetyltransferase): sucB (RI060_30990), RI060_40050.
Crotonoyl-CoA => Butanoyl-CoA. Butanoyl-CoA + NADP+ <=> Crotonoyl-CoA + NADPH + H+ (R09738, EC 1.3.1.86). Catalysed by crotonyl-CoA reductase: ccrA (RI060_07355).
(S)-3-Hydroxybutanoyl-CoA <=> Acetoacetyl-CoA. (S)-3-Hydroxybutanoyl-CoA + NADP+ <=> Acetoacetyl-CoA + NADPH + H+ (R01976, EC 1.1.1.157). Catalysed by 3-hydroxybutyryl-CoA dehydrogenase: RI060_01655, RI060_07345, RI060_12740, RI060_20685, RI060_34505, RI060_39925.
2-Oxoglutarate => Succinyl-CoA. 2-Oxoglutarate + CoA + NAD+ <=> Succinyl-CoA + CO2 + NADH + H+ (R08549, EC 1.2.1.105). Catalysed by dihydrolipoyl dehydrogenase: lpdA; multifunctional 2-oxoglutarate metabolism enzyme: RI060_13320.
alpha-D-Glucose 6-phosphate <=> beta-D-Fructose 6-phosphate (R02740, EC 5.3.1.9). Catalysed by glucose-6-phosphate isomerase: pgi.
L-Serine => Ammonia + Pyruvate. L-Serine <=> Pyruvate + Ammonia (R00220, EC 4.3.1.17, 4.3.1.19). Catalysed by L-serine dehydratase: RI060_12225, RI060_39090; threonine dehydratase: RI060_00970, ilvA (RI060_14930), RI060_40930.
Formate => CO2. Formate + NAD+ <=> H+ + CO2 + NADH (R00519, EC 1.17.1.9). Catalysed by formate dehydrogenase: RI060_42680; formate dehydrogenase subunit gamma: RI060_34020.
D-Gluconic acid => 6-Phospho-D-gluconate. ATP + D-Gluconic acid <=> ADP + 6-Phospho-D-gluconate (R01737, EC 2.7.1.12). Catalysed by gluconokinase: RI060_34040.
Formaldehyde => Formate. Formaldehyde + NAD+ + H2O <=> Formate + NADH + H+ (R00604, EC 1.2.1.46). Catalysed by glutathione-independent formaldehyde dehydrogenase: RI060_42690.
Formaldehyde => Formate. S-(Hydroxymethyl)glutathione + NAD+ <=> S-Formylglutathione + NADH + H+ (R06983, EC 1.1.1.284). Catalysed by S-(hydroxymethyl)glutathione dehydrogenase / alcohol dehydrogenase: RI060_30145, RI060_33880.
D-Glucono-1,5-lactone => D-Gluconic acid. D-Glucono-1,5-lactone + H2O <=> D-Gluconic acid (R01519, EC 3.1.1.17). Catalysed by gluconolactonase: RI060_24215.

## Modules complete in this genome
Serine biosynthesis, glycerate-3P => serine (M00020)
Citrate cycle, first carbon oxidation, oxaloacetate => 2-oxoglutarate (M00010)
Citrate cycle, second carbon oxidation, 2-oxoglutarate => oxaloacetate (M00011)
Glycolysis, core module involving three-carbon compounds (M00002)
Pentose phosphate pathway (Pentose phosphate cycle) (M00004)
PRPP biosynthesis, ribose-5P => PRPP (M00005)
Pentose phosphate pathway, oxidative phase, glucose-6P => ribulose-5P (M00006)
Glycolysis (Embden-Meyerhof pathway), glucose => pyruvate (M00001)
Pentose phosphate pathway, non-oxidative phase, fructose-6P => ribose-5P (M00007)
Citrate cycle (TCA cycle, Krebs cycle) (M00009)
Propanoyl-CoA metabolism, propanoyl-CoA => succinyl-CoA (M00741)
Glycine cleavage system (M00621)
Phosphate acetyltransferase-acetate kinase pathway, acetyl-CoA => acetate (M00579)
CAM (Crassulacean acid metabolism), dark (M00168)
Pyruvate oxidation, pyruvate => acetyl-CoA (M00307)
